Carbon fixation in photosynthetic organisms in Bacillus anthracis (strain A0248)
Subsystem of Path2Models BMID000000141854, a genome-scale metabolic model of Bacillus anthracis (strain A0248). It holds 18 reactions and 23 genes.
The model assigns no subsystems; reactions are grouped by the KEGG pathway of their KEGG reaction, so a group may be only a fragment of its pathway. Arrows are two-way because the pipeline did not curate directions.

reaction | equation | compartment | EC | gene rule | PMID
D-fructose-1,6-bisphosphate D-glyceraldehyde-3-phosphate-lyase (glycerone-phosphate-forming) | D-fructofuranose 1,6-bisphosphate(4-) ⇌ D-glyceraldehyde 3-phosphate + glycerone phosphate | intracellular | 4.1.2.13 | BAA_2574 or BAA_5605 | -
D-glyceraldehyde-3-phosphate:NAD+ oxidoreductase (phosphorylating) | H(+) + NADH(2-) + 3-phosphonato-D-glyceroyl phosphate(4-) ⇌ D-glyceraldehyde 3-phosphate + NAD(+) + phosphate | intracellular | 1.2.1.12, 1.2.1.13, 1.2.1.59 | BAA_4838 or BAA_5398 | -
D-glyceraldehyde-3-phosphate aldose-ketose-isomerase | glycerone phosphate ⇌ D-glyceraldehyde 3-phosphate | intracellular | 5.3.1.1 | BAA_5396 | -
Sedoheptulose-7-phosphate:D-glyceraldehyde-3-phosphate glycolaldehyde transferase | sedoheptulose 7-phosphate(2-) + D-glyceraldehyde 3-phosphate ⇌ D-xylulose 5-phosphate(2-) + D-ribose 5-phosphate | intracellular | 2.2.1.1 | BAA_3466 or BAA_3769 | -
D-ribose-5-phosphate aldose-ketose-isomerase | D-ribulose 5-phosphate(2-) ⇌ D-ribose 5-phosphate | intracellular | 5.3.1.20, 5.3.1.6 | BAA_2854 or BAA_5588 | -
D-Ribulose-5-phosphate 3-epimerase | D-xylulose 5-phosphate(2-) ⇌ D-ribulose 5-phosphate(2-) | intracellular | 5.1.3.1 | BAA_4022 | -
D-Fructose 6-phosphate:D-glyceraldehyde-3-phosphate glycolaldehyde transferase | D-xylulose 5-phosphate(2-) + D-erythrose 4-phosphate(2-) ⇌ D-glyceraldehyde 3-phosphate + beta-D-fructofuranose 6-phosphate(2-) | intracellular | 2.2.1.1 | BAA_3466 or BAA_3769 | -
D-glyceraldehyde-3-phosphate:NADP+ oxidoreductase (phosphorylating) | H(+) + 3-phosphonato-D-glyceroyl phosphate(4-) + NADPH ⇌ NADP(+) + D-glyceraldehyde 3-phosphate + phosphate | intracellular | 1.2.1.13, 1.2.1.59 | BAA_4838 or BAA_5398 | -
(S)-malate:NADP+ oxidoreductase | H(+) + oxaloacetate + NADPH ⇌ NADP(+) + (S)-malate | intracellular | 1.1.1.299, 1.1.1.82 | BAA_4848 | -
(S)-malate:NAD+ oxidoreductase | H(+) + NADH(2-) + oxaloacetate ⇌ NAD(+) + (S)-malate | intracellular | 1.1.1.299, 1.1.1.37, 1.1.1.38 | BAA_4848 | -
(S)-malate:NAD+ oxidoreductase (decarboxylating) | NAD(+) + (S)-malate ⇌ NADH(2-) + CO(2) + pyruvate | intracellular | 1.1.1.38, 1.1.1.39, 1.1.1.40, 4.1.1.3 | BAA_0662 or BAA_1871 or BAA_3192 or BAA_4859 | -
ATP:oxaloacetate carboxy-lyase (transphosphorylating;phosphoenolpyruvate-forming) | CO(2) + ADP + phosphoenolpyruvate ⇌ ATP + oxaloacetate | intracellular | 4.1.1.49 | BAA_5034 | -
L-Aspartate:2-oxoglutarate aminotransferase | oxaloacetate + L-glutamate ⇌ 2-oxoglutarate + L-aspartate(1-) | intracellular | 2.6.1.1 | BAA_1635 | -
L-Alanine:2-oxoglutarate aminotransferase | pyruvate + L-glutamate ⇌ 2-oxoglutarate + L-alanine zwitterion | intracellular | 2.6.1.2 | BAA_0676 or BAA_4884 or BAA_1635 | -
phosphate:oxaloacetate carboxy-lyase (adding phosphate;phosphoenolpyruvate-forming) | H(+) + oxaloacetate + phosphate ⇌ CO(2) + H2O + phosphoenolpyruvate | intracellular | 4.1.1.31 | BAA_5034 | -
D-Fructose-1,6-bisphosphate 1-phosphohydrolase | H2O + D-fructofuranose 1,6-bisphosphate(4-) ⇌ beta-D-fructofuranose 6-phosphate(2-) + phosphate | intracellular | 3.1.3.11 | BAA_5231 or BAA_5603 or BAA_4855 | -
Sedoheptulose 1,7-bisphosphate D-glyceraldehyde-3-phosphate-lyase | D-erythrose 4-phosphate(2-) + glycerone phosphate ⇌ sedoheptulose 1,7-bisphosphate(4-) | intracellular | 4.1.2.-, 4.1.2.13 | BAA_2574 or BAA_5605 | -
ATP:3-phospho-D-glycerate 1-phosphotransferase | 3-phosphonato-D-glyceroyl phosphate(4-) + ADP ⇌ 3-phospho-D-glycerate + ATP | intracellular | 2.7.2.3 | BAA_5397 | -

Genes: BAA_2574, BAA_5605, BAA_4838, BAA_5398, BAA_5396, BAA_5231, BAA_5603, BAA_4855, BAA_5397, BAA_5034, BAA_4848, BAA_3466, BAA_3769, BAA_2854, BAA_5588, BAA_4022, BAA_1635, BAA_0662, BAA_1871, BAA_3192, BAA_4859, BAA_0676, BAA_4884